Alanine, aspartate and glutamate metabolism in Staphylococcus saprophyticus subsp. saprophyticus (strain ATCC 15305 / DSM 20229)
Subsystem of Path2Models BMID000000141366, a genome-scale metabolic model of Staphylococcus saprophyticus subsp. saprophyticus (strain ATCC 15305 / DSM 20229). It holds 27 reactions and 22 genes.
The model assigns no subsystems; reactions are grouped by the KEGG pathway of their KEGG reaction, so a group may be only a fragment of its pathway. Arrows are two-way because the pipeline did not curate directions.

1. 5-phosphoribosylamine:diphosphate phospho-alpha-D-ribosyltransferase (glutamate-amidating) (MNXR55597_i), EC 2.4.2.14
   H2O + L-glutamine zwitterion + 5-phosphoribosyl diphosphate <=> diphosphate(3-) + 5-phosphonato-D-ribosylaminium(1-) + L-glutamate  (intracellular)
   Genes: purF

2. hydrogen-carbonate:L-glutamine amido-ligase (ADP-forming, carbamate-phosphorylating) (MNXR33037_i), EC 6.3.5.5
   H2O + 2 ATP + L-glutamine zwitterion + bicarbonate <=> 2 H(+) + carbamoyl phosphate(2-) + 2 ADP + L-glutamate + phosphate  (intracellular)
   Genes: carB or SSP_RS07950

3. carbamoyl-phosphate:L-aspartate carbamoyltransferase (MNXR856_i), EC 2.1.3.2
   H(+) + N-carbamoyl-L-aspartate(2-) + phosphate <=> carbamoyl phosphate(2-) + L-aspartate(1-)  (intracellular)
   Genes: SSP_RS07960

4. IMP:L-aspartate ligase (GDP-forming) (MNXR54990_i), EC 6.3.4.4
   H(+) + IMP(2-) + L-aspartate(1-) + GTP <=> 2 H(+) + GDP(2-) + N(6)-(1,2-dicarboxylatoethyl)-AMP(4-) + phosphate  (intracellular)
   Genes: SSP_RS00085

5. N6-(1,2-dicarboxyethyl)AMP AMP-lyase (fumarate-forming) (MNXR514_i), EC 4.3.2.2
   AMP + fumarate(2-) <=> N(6)-(1,2-dicarboxylatoethyl)-AMP(4-)  (intracellular)
   Genes: purB

6. L-Asparagine amidohydrolase (MNXR842_i), EC 3.5.1.1, 3.5.1.38, 3.5.5.4
   NH4(+) + L-aspartate(1-) <=> L-asparagine zwitterion + H2O  (intracellular)
   Genes: SSP_RS06455

7. L-aspartate:ammonia ligase (AMP-forming) (MNXR844_i), EC 6.3.1.1, 6.3.5.4
   H(+) + diphosphate(3-) + AMP + L-asparagine zwitterion <=> NH4(+) + ATP + L-aspartate(1-)  (intracellular)
   Genes: SSP_RS06455

8. L-Citrulline:L-aspartate ligase (AMP-forming) (MNXR783_i), EC 6.3.4.5
   H(+) + diphosphate(3-) + AMP + (N(omega)-L-arginino)succinate(1-) <=> L-citrulline zwitterion + ATP + L-aspartate(1-)  (intracellular)
   Genes: SSP_RS09115

9. L-aspartate:L-glutamine amido-ligase (AMP-forming) (MNXR33036_i), EC 6.3.5.4
   H2O + ATP + L-glutamine zwitterion + L-aspartate(1-) <=> H(+) + diphosphate(3-) + AMP + L-asparagine zwitterion + L-glutamate  (intracellular)
   Genes: SSP_RS06455 or SSP_RS11510 or gltB

10. L-Glutamate:NADP+ oxidoreductase (transaminating) (MNXR31609_i), EC 1.4.1.13
   H(+) + 2-oxoglutarate + L-glutamine zwitterion + NADPH <=> NADP(+) + 2 L-glutamate  (intracellular)
   Genes: SSP_RS11510 or gltB or SSP_RS09130 or SSP_RS10865

11. L-glutamate:NAD+ oxidoreductase (transaminating) (MNXR31608_i), EC 1.4.1.14
   H(+) + NADH(2-) + 2-oxoglutarate + L-glutamine zwitterion <=> NAD(+) + 2 L-glutamate  (intracellular)
   Genes: SSP_RS11510 or gltB or SSP_RS09130 or SSP_RS10865

12. L-glutamate:NAD+ oxidoreductase (deaminating) (MNXR32818_i), EC 1.4.1.2, 1.4.1.3, 1.4.1.4
   H2O + NAD(+) + L-glutamate <=> H(+) + NADH(2-) + NH4(+) + 2-oxoglutarate  (intracellular)
   Genes: SSP_RS09130 or SSP_RS10865 or SSP_RS11510 or gltB

13. 4-aminobutanoate:2-oxoglutarate aminotransferase (MNXR30569_i), EC 2.6.1.19
   4-oxobutanoate + L-glutamate <=> 4-aminobutanoate + 2-oxoglutarate  (intracellular)
   Genes: gabT or SSP_RS01710

14. 4-aminobutyrate transaminase (pyruvate dependent) (MNXR22781_i), EC 2.6.1.-, 2.6.1.96
   4-oxobutanoate + L-alanine zwitterion <=> 4-aminobutanoate + pyruvate  (intracellular)
   Genes: gabT or SSP_RS01710

15. L-Alanine:NAD+ oxidoreductase (deaminating) (MNXR621_i), EC 1.4.1.1
   H2O + L-alanine zwitterion + NAD(+) <=> H(+) + NADH(2-) + NH4(+) + pyruvate  (intracellular)
   Genes: ald

16. Succinate-semialdehyde:NAD+ oxidoreductase (MNXR4909_i), EC 1.2.1.16, 1.2.1.24
   2 H(+) + NADH(2-) + succinate(2-) <=> 4-oxobutanoate + H2O + NAD(+)  (intracellular)
   Genes: SSP_RS00930

17. (S)-1-pyrroline-5-carboxylate:NAD+ oxidoreductase (MNXR32068_i), EC 1.5.1.-, 1.5.1.12
   2 H2O + (S)-1-pyrroline-5-carboxylate + NAD(+) <=> H(+) + NADH(2-) + L-glutamate  (intracellular)
   Genes: pruA

18. L-Glutamate:ammonia ligase (ADP-forming) (MNXR32767_i), EC 6.3.1.2
   H(+) + L-glutamine zwitterion + ADP + phosphate <=> NH4(+) + ATP + L-glutamate  (intracellular)
   Genes: glnA

19. (S)-1-pyrroline-5-carboxylate:NADP+ oxidoreductase (MNXR32829_i), EC 1.5.1.12
   2 H2O + (S)-1-pyrroline-5-carboxylate + NADP(+) <=> H(+) + NADPH + L-glutamate  (intracellular)
   Genes: pruA

20. L-glutamine:D-fructose-6-phosphate isomerase (deaminating) (MNXR37162_i), EC 2.6.1.16
   L-glutamine zwitterion + beta-D-fructofuranose 6-phosphate(2-) <=> 2-ammonio-2-deoxy-D-glucopyranose 6-phosphate(1-) + L-glutamate  (intracellular)
   Genes: glmS or SSP_RS00465 or nagB or nagB

21. L-Glutamine amidohydrolase (MNXR32746_i), EC 1.4.1.13, 1.4.7.1, 3.5.1.2, 3.5.1.38, 4.3.3.6, 6.3.5.4, 6.3.5.5
   H2O + L-glutamine zwitterion <=> NH4(+) + L-glutamate  (intracellular)
   Genes: glnA

22. L-Glutamate:NADP+ oxidoreductase (deaminating) (MNXR33333_i), EC 1.4.1.13, 1.4.1.2, 1.4.1.3, 1.4.1.4
   H2O + NADP(+) + L-glutamate <=> H(+) + NH4(+) + 2-oxoglutarate + NADPH  (intracellular)
   Genes: SSP_RS09130 or SSP_RS10865 or SSP_RS11510 or gltB

23. L-Alanine:2-oxoglutarate aminotransferase (MNXR32635_i), EC 2.6.1.2
   pyruvate + L-glutamate <=> 2-oxoglutarate + L-alanine zwitterion  (intracellular)
   Genes: ald

24. L-Alanine:glyoxylate aminotransferase (MNXR574_i), EC 2.6.1.44
   pyruvate + glycine <=> L-alanine zwitterion + glyoxylate  (intracellular)
   Genes: ald

25. L-alanine:oxaloacetate aminotransferase (MNXR14595_i), EC 2.6.1.12
   pyruvate + L-aspartate(1-) <=> L-alanine zwitterion + oxaloacetate  (intracellular)
   Genes: ald

26. Succinate-semialdehyde:NADP+ oxidoreductase (MNXR4910_i), EC 1.2.1.16, 1.2.1.79
   2 H(+) + succinate(2-) + NADPH <=> 4-oxobutanoate + H2O + NADP(+)  (intracellular)
   Genes: SSP_RS00930

27. 2-(Nomega-L-arginino)succinate arginine-lyase (fumarate-forming) (MNXR782_i), EC 4.3.2.1
   L-argininium(1+) + fumarate(2-) <=> (N(omega)-L-arginino)succinate(1-)  (intracellular)
   Genes: argH